Escherichia_coli_str__K-12_substr__MG1655_SEED_model (Waschina/gapseqEval): Tyrosine metabolism
Organism: Escherichia coli
4 reactions and 7 genes.
The model file names no subsystems; reactions are grouped by the subsystem or pathway that their identifiers have in BiGG, VMH, KEGG or MetaCyc, so a group may be only a fragment of its pathway.

- H+ + L-Tyrosine → CO2 + Tyramine in the cytosol_0. L tyrosine carboxy lyase tyramine forming (EC 4.1.1.25, 4.1.1.28), encoded by fig|511145.696.peg.4410.
- H2O + O2 + Tyramine → NH3 + H2O2 + 4-Hydroxyphenylacetaldehyde in the cytosol_0. Tyramine:oxygen oxidoreductase(deaminating)(flavin-containing) (EC 1.4.3.21, 1.4.3.4, 1.4.3.6), encoded by fig|511145.696.peg.2465.
- H+ + L-Dopa ⇌ CO2 + Dopamine in the cytosol_0. 3 4 Dihydroxy L phenylalanine carboxy lyase (EC 4.1.1.25, 4.1.1.28), encoded by fig|511145.696.peg.4410.
- NAD + 3,4-Dihydroxyphenylethyleneglycol ⇌ NADH + H+ + 3,4-Dihydroxymandelaldehyde in the cytosol_0. 3,4-Dihydroxyphenylethyleneglycol:NAD+ oxidoreductase (EC 1.1.1.1), encoded by fig|511145.696.peg.125 or fig|511145.696.peg.4089 or fig|511145.696.peg.3585 or fig|511145.696.peg.2627 or fig|511145.696.peg.2363.